Phenylalanine metabolism in Lacticaseibacillus rhamnosus MTCC 5462
Subsystem of Lactobacillus rhamnosus MTCC 5462 (Tjmoutinho/Lactobacillus), a genome-scale metabolic model of Lacticaseibacillus rhamnosus MTCC 5462. It holds 3 reactions and 8 genes.
The model file names no subsystems; reactions are grouped by the subsystem or pathway that their identifiers have in BiGG, VMH, KEGG or MetaCyc, so a group may be only a fragment of its pathway.

1. 2-phenylacetamide amidohydrolase (rxn01843_c), EC 3.5.1.4
   H2O + H+ + 2-Phenylacetamide <=> NH3 + PACT  (cytosol)
   Genes: 947828_._9_._peg_._2057

2. acetaldehyde:NAD+ oxidoreductase (CoA-acetylating) (rxn00171_c), EC 1.2.1.10
   NAD + CoA + Acetaldehyde <=> NADH + Acetyl-CoA + H+  (cytosol)
   Genes: 947828_._9_._peg_._2797 or 947828_._9_._peg_._2798 or 947828_._9_._peg_._2799 or 947828_._9_._peg_._2800

3. L-Phenylalanine:2-oxoglutarate aminotransferase (rxn00493_c), EC 2.6.1.1, 2.6.1.5, 2.6.1.57
   2-Oxoglutarate + L-Phenylalanine <=> L-Glutamate + Phenylpyruvate  (cytosol)
   Genes: 947828_._9_._peg_._982 or (947828_._9_._peg_._3814 or 947828_._9_._peg_._3833)